Roseibacterium-elongatum (paromita98/RECONSTRUCTION-OF-GENOME-SCALE-METABOLIC-MODEL): 3,8-divinyl-chlorophyllide a biosynthesis II (anaerobic)
Organism: Roseicyclus elongatus
6 reactions and 7 genes.

1. Uroporphyrinogen-III carboxy-lyase (rxn02288_c0), EC 4.1.1.37
   4 H+ + UroporphyrinogenIII -> 4 CO2 + CoproporphyrinogenIII  (cytosol)
   Genes: NZ_CP004372_1_606819_607844

2. coproporphyrinogen-III:S-adenosyl-L-methionine oxidoreductase(decarboxylating) (rxn04704_c0), EC 1.3.98.3
   2 S-Adenosyl-L-methionine + CoproporphyrinogenIII -> 2 CO2 + 2 L-Methionine + ProtoporphyrinogenIX + 2 5'-Deoxyadenosine  (cytosol)

3. Magnesium-protoporphyrin IX chelatase (rxn02733_c0), EC 6.6.1.1
   H2O + ATP + Protoporphyrin + Mg <-> Phosphate + 3 H+ + ADP + Mg-protoporphyrin IX  (cytosol)
   Genes: (NZ_CP004372_1_1087820_1091350 or NZ_CP004372_1_2078735_2081890) and NZ_CP004372_1_1104069_1103119

4. S-adenosyl-L-methionine:magnesium-protoporphyrin-IX O-methyltransferase (rxn02959_c0), EC 2.1.1.11
   S-Adenosyl-L-methionine + Mg-protoporphyrin IX <-> S-Adenosyl-homocysteine + Mg-Protoporphyrin IX 13-monomethyl ester  (cytosol)
   Genes: NZ_CP004372_1_1092376_1093041

5. Uroporphyrinogen I carboxy-lyase (rxn03384_c0), EC 4.1.1.37
   4 H+ + UroporphyrinogenI -> 4 CO2 + CoproporphyrinogenI  (cytosol)
   Genes: NZ_CP004372_1_606819_607844

6. ATP-dependent ferredoxin:protochlorophyllide-a 7,8-oxidoreductase (rxn04160_c0), EC 1.3.7.7
   2 H2O + 2 ATP + 2 Reducedferredoxin + Protochlorophyllide -> 2 Phosphate + 2 ADP + Chlorophyllide + 2 Oxidizedferredoxin  (cytosol)
   Genes: NZ_CP004372_1_1085009_1086253 and NZ_CP004372_1_1086256_1087803

Genes: NZ_CP004372_1_606819_607844, NZ_CP004372_1_1087820_1091350, NZ_CP004372_1_2078735_2081890, NZ_CP004372_1_1104069_1103119, NZ_CP004372_1_1092376_1093041, NZ_CP004372_1_1085009_1086253, NZ_CP004372_1_1086256_1087803